# Terpenoid backbone biosynthesis - Lactococcus lactis subsp. cremoris SK11
KEGG pathway llc00900
Organism: Lactococcus lactis subsp. cremoris SK11 (Prokaryotes > Bacteria > Bacilli > Lactococcus)
Projected from a reference pathway through KEGG orthologs, so not all of it need apply to this organism.
Class: Metabolism > Metabolism of terpenoids and polyketides

C10-C20 isoprenoid biosynthesis, bacteria (module M00364, complete in this genome)
1. Dimethylallyl diphosphate + Isopentenyl diphosphate => Geranyl diphosphate. Dimethylallyl diphosphate + Isopentenyl diphosphate <=> Diphosphate + Geranyl diphosphate (R01658, EC 2.5.1.1). Catalysed by geranylgeranyl diphosphate synthase, type II: LACR_0926.
2. Geranyl diphosphate + Isopentenyl diphosphate => trans,trans-Farnesyl diphosphate. Geranyl diphosphate + Isopentenyl diphosphate <=> Diphosphate + trans,trans-Farnesyl diphosphate (R02003, EC 2.5.1.10). Catalysed by geranylgeranyl diphosphate synthase, type II: LACR_0926.
3. trans,trans-Farnesyl diphosphate + Isopentenyl diphosphate => Geranylgeranyl diphosphate. trans,trans-Farnesyl diphosphate + Isopentenyl diphosphate <=> Diphosphate + Geranylgeranyl diphosphate (R02061, EC 2.5.1.29). Catalysed by geranylgeranyl diphosphate synthase, type II: LACR_0926.

C5 isoprenoid biosynthesis, mevalonate pathway (module M00095, partly present)
1. Acetyl-CoA <=> Acetoacetyl-CoA. 2 Acetyl-CoA <=> CoA + Acetoacetyl-CoA (R00238, EC 2.3.1.9). Catalysed by acetyl-CoA C-acetyltransferase: LACR_1956, LACR_1665.
2. Acetoacetyl-CoA + Acetyl-CoA => (S)-3-Hydroxy-3-methylglutaryl-CoA. (S)-3-Hydroxy-3-methylglutaryl-CoA + CoA <=> Acetyl-CoA + H2O + Acetoacetyl-CoA (R01978, EC 2.3.3.10). Catalysed by hydroxymethylglutaryl-CoA synthase: LACR_1666.
3. (S)-3-Hydroxy-3-methylglutaryl-CoA => (R)-Mevalonate. Reaction R02082. No gene is listed for this step.
4. (R)-Mevalonate => (R)-5-Phosphomevalonate. ATP + (R)-Mevalonate <=> ADP + (R)-5-Phosphomevalonate (R02245, EC 2.7.1.36). Catalysed by mevalonate kinase: LACR_0454.
5. (R)-5-Phosphomevalonate => (R)-5-Diphosphomevalonate. ATP + (R)-5-Phosphomevalonate <=> ADP + (R)-5-Diphosphomevalonate (R03245, EC 2.7.4.2). Catalysed by phosphomevalonate kinase: LACR_0456.
6. (R)-5-Diphosphomevalonate => Isopentenyl diphosphate. ATP + (R)-5-Diphosphomevalonate <=> ADP + Orthophosphate + Isopentenyl diphosphate + CO2 (R01121, EC 4.1.1.33). Catalysed by diphosphomevalonate decarboxylase: LACR_0455.
7. Isopentenyl diphosphate <=> Dimethylallyl diphosphate (R01123, EC 5.3.3.2). Catalysed by isopentenyl-diphosphate Delta-isomerase: LACR_0457.

Further reactions
- (S)-3-Hydroxy-3-methylglutaryl-CoA <=> (R)-Mevalonate. (R)-Mevalonate + CoA + 2 NAD+ <=> (S)-3-Hydroxy-3-methylglutaryl-CoA + 2 NADH + 2 H+ (R02081, EC 1.1.1.88). Catalysed by hydroxymethylglutaryl-CoA reductase: LACR_1664.
- D-Glyceraldehyde 3-phosphate + Pyruvate <=> 1-Deoxy-D-xylulose 5-phosphate. Pyruvate + D-Glyceraldehyde 3-phosphate <=> 1-Deoxy-D-xylulose 5-phosphate + CO2 (R05636, EC 2.2.1.7). Catalysed by 1-deoxy-D-xylulose-5-phosphate synthase: LACR_1572, LACR_1843.
- trans,trans-Farnesyl diphosphate => di-trans,poly-cis-Undecaprenyl diphosphate. trans,trans-Farnesyl diphosphate + 8 Isopentenyl diphosphate <=> di-trans,poly-cis-Undecaprenyl diphosphate + 8 Diphosphate (R06447, EC 2.5.1.31). Catalysed by undecaprenyl diphosphate synthase: LACR_2435.

Modules complete in this genome
- C10-C20 isoprenoid biosynthesis, bacteria (M00364)
